Pathway: Cationic antimicrobial peptide (CAMP) resistance - Bradyrhizobium sp. SK17
KEGG pathway brk01503
Organism: Bradyrhizobium sp. SK17 (Prokaryotes > Bacteria > Alphaproteobacteria > Bradyrhizobium)
The steps and any description are KEGG's general ones. This genome's genes are matched to them by orthology.
Class: Human Diseases > Drug resistance: antimicrobial

Interactions and regulation (reference wiring, genes placed by orthology)
- Key: -> activation, -| inhibition, => induced expression, =| repressed expression, --- binding, -+- dissociation, ..> indirect effect, -/- lost interaction, ... state change.
- CWS35_04940 [acrA] group (CWS35_04940 [acrA], CWS35_11260 [acrA], CWS35_17905 [acrA], CWS35_38290 [acrA]) --- CWS35_03660 [acrB] group (CWS35_03660 [acrB], CWS35_04935 [acrB], CWS35_07690 [acrB], CWS35_11265 [acrB], CWS35_17900 [acrB], CWS35_38285 [acrB])
- the complex of CWS35_04940 [acrA] group + CWS35_03660 [acrB] group --- CWS35_18430 [tolC]/CWS35_25245 [tolC]
- CWS35_25840 [lpxA] -> KDO2-lipid A

Genes
- CWS35_23100: N-acetylmuramoyl-L-alanine amidase [K01448; EC 3.5.1.28]
- CWS35_00250: L,D-transpeptidase [K19236]
- CWS35_06540: L,D-transpeptidase [K19236]
- CWS35_09160: L,D-transpeptidase [K19236]
- CWS35_15350: L,D-transpeptidase [K19236]
- CWS35_22785: L,D-transpeptidase [K19236]
- CWS35_33840: L,D-transpeptidase [K19236]
- CWS35_34295: hypothetical protein [K19236]
- CWS35_35235: L,D-transpeptidase [K19236]
- CWS35_37680: L,D-transpeptidase [K19236]
- CWS35_19055: serine peptidase [K04771; EC 3.4.21.107]
- CWS35_33175: serine protease [K04771; EC 3.4.21.107]
- CWS35_04940: efflux transporter periplasmic adaptor subunit [K03585]
- CWS35_11260: efflux RND transporter periplasmic adaptor subunit [K03585]
- CWS35_17905: efflux RND transporter periplasmic adaptor subunit [K03585]
- CWS35_38290: efflux RND transporter periplasmic adaptor subunit [K03585]
- CWS35_03660: hydrophobe/amphiphile efflux-1 family RND transporter [K18138]
- CWS35_04935: hydrophobe/amphiphile efflux-1 family RND transporter [K18138]
- CWS35_07690: ABC transporter permease [K18138]
- CWS35_11265: multidrug efflux RND transporter permease subunit [K18138]
- CWS35_17900: AcrB/AcrD/AcrF family protein [K18138]
- CWS35_38285: hydrophobe/amphiphile efflux-1 family RND transporter [K18138]
- CWS35_18430: transporter [K12340]
- CWS35_25245: channel protein TolC [K12340]
- CWS35_25840: acyl-ACP--UDP-N-acetylglucosamine O-acyltransferase [K00677; EC 2.3.1.129]
